One carbon pool by folate in Methylobacterium radiotolerans
Subsystem of Methylobacterium_SEED_model (roschlec/phdproject), a genome-scale metabolic model of Methylobacterium radiotolerans. It holds 11 reactions and 8 genes.
The model file names no subsystems; reactions are grouped by the subsystem or pathway that their identifiers have in BiGG, VMH, KEGG or MetaCyc, so a group may be only a fragment of its pathway.

1. 5-methyltetrahydrofolate:NADP+ oxidoreductase (rxn00910_c0), EC 1.5.1.20
   NADP + 5-Methyltetrahydrofolate <=> NADPH + H+ + 5-10-Methylenetetrahydrofolate  (cytosol_0)
   Genes: fig|6666666.295457.peg.2084

2. 5,10-methylenetetrahydrofolate:NADP+ oxidoreductase (rxn00907_c0), EC 1.5.1.5
   NADP + 5-10-Methylenetetrahydrofolate <=> NADPH + 5-10-Methenyltetrahydrofolate  (cytosol_0)
   Genes: fig|6666666.295457.peg.3603 and unknown gene

3. 5,10-Methenyltetrahydrofolate 5-hydrolase(decyclizing) (rxn01211_c0), EC 3.5.4.9
   H2O + 5-10-Methenyltetrahydrofolate <=> H+ + 10-Formyltetrahydrofolate  (cytosol_0)
   Genes: fig|6666666.295457.peg.4002 or (unknown gene and fig|6666666.295457.peg.3603)

4. Formate:tetrahydrofolate ligase (ADP-forming) (rxn00690_c0), EC 6.3.4.3
   ATP + Formate + Tetrahydrofolate <=> ADP + Phosphate + 10-Formyltetrahydrofolate  (cytosol_0)
   Genes: fig|6666666.295457.peg.4002

5. rxn03005 (rxn03005_c0), EC 2.1.2.2
   2 H+ + Tetrahydrofolate + N-Formyl-GAR <=> H2O + 5-10-Methenyltetrahydrofolate + GAR  (cytosol_0)
   Genes: fig|6666666.295457.peg.483

6. S Aminomethyldihydrolipoylprotein 6S tetrahydrofolate aminomethyltransferase ammonia forming (rxn01652_c0), EC 2.1.2.10
   H2O + 5-10-Methenyltetrahydrofolate <=> H+ + 5-Formyltetrahydrofolate  (cytosol_0)
   Genes: fig|6666666.295457.peg.483

7. 5-Formyltetrahydrofolate:L-glutamate N-formiminotransferase (rxn02283_c0), EC 2.1.2.5
   L-Glutamate + 5-Formyltetrahydrofolate <=> H+ + Tetrahydrofolate + N-Formyl-L-glutamate  (cytosol_0)
   Genes: fig|6666666.295457.peg.3091

8. 5,6,7,8-Tetrahydrofolate:NADP+ oxidoreductase (rxn00686_c0), EC 1.5.1.3
   NADP + Tetrahydrofolate <=> NADPH + H+ + Dihydrofolate  (cytosol_0)
   Genes: fig|6666666.295457.peg.3831 or fig|6666666.295457.peg.4440

9. Dihydrofolate:NADP+ oxidoreductase (rxn01602_c0), EC 1.5.1.3
   NADP + Dihydrofolate <=> NADPH + H+ + Folate  (cytosol_0)
   Genes: fig|6666666.295457.peg.4440 or fig|6666666.295457.peg.3831

10. 5-Formyltetrahydrofolate cyclo-ligase (ADP-forming) (rxn01653_c0), EC 6.3.3.2
   ATP + 5-Formyltetrahydrofolate => ADP + Phosphate + 5-10-Methenyltetrahydrofolate  (cytosol_0)
   Genes: fig|6666666.295457.peg.5242

11. 5-methyltetrahydrofolate:NAD+ oxidoreductase (rxn04954_c0), EC 1.5.1.20
   NAD + 5-Methyltetrahydrofolate <=> NADH + H+ + 5-10-Methylenetetrahydrofolate  (cytosol_0)
   Genes: fig|6666666.295457.peg.2084